AGORA2 Bacillus cereus BAG6O 1: Nucleotide sugar metabolism
Organism: Bacillus cereus BAG6O 1
9 reactions and 19 genes.

- D-Glucose 1-phosphate + GTP + H+ -> GDP-glucose + Diphosphate in the cytosol. GTP:alpha-D-glucose-1-phosphate guanylyltransferase, encoded by IEK_RS26600.
- 2 S-Adenosyl-L-methionine + dTDP-3-amino-3,4,6-trideoxy-alpha-D-glucose <-> 2 S-Adenosyl-L-homocysteine + dTDP-alpha-D-desosamine + 2 H+ in the cytosol. S-adenosyl-L-methionine:dTDP-3-amino-3,4,6-trideoxy-alpha-D-glucopyranose 3-N,N-dimethyltransferase, encoded by WP_000428841.1 or IEK_RS20995.
- S-Adenosyl-L-methionine + dTDP-4-oxo-2,6-dideoxy-L-mannose <-> S-Adenosyl-L-homocysteine + dTDP-3-methyl-4-oxo-2,6-dideoxy-L-glucose + H+ in the cytosol. S-adenosyl-L-methionine:dTDP-4-oxo-2,6-dideoxy-L-mannose methyltransferase, encoded by IEK_RS20995 or WP_000428841.1.
- CDP-3,6-dideoxy-D-glucose <-> CDP-3,6-dideoxy-D-mannose in the cytosol. CDP-3,6-dideoxy-D-glucose 2-epimerase, encoded by WP_000140137.1 or IEK_RS01900.
- ADP + D-Glucose 1-phosphate + H+ <-> ADP alpha-D-glucoside(2-) + phosphate in the cytosol. ADP:glucose-1-phosphate adenylyltransferase, encoded by WP_000213327.1.
- dTTP + D-Glucose 1-phosphate + H+ -> dTDP-glucose(2-) + Diphosphate in the cytosol. Glucose-1-Phosphate Thymidylyltransferase (EC 2.7.7.24), encoded by WP_000676106.1 or IEK_RS20965 or IEK_RS01550.
- dTDP-glucose(2-) -> dTDP-4-dehydro-6-deoxy-alpha-D-glucose(2-) + H2O in the cytosol. DTDPglucose 4, 6-Dehydratase (EC 4.2.1.46), encoded by IEK_RS14795 or WP_000689422.1 or WP_001024154.1 or IEK_RS24305 or IEK_RS20955 or WP_000866930.1 or IEK_RS01560.
- L-glutamate + UDP-4-ketopentose <-> 2-Oxoglutarate + UDP-4-amino-4-deoxy-L-arabinose in the cytosol. UDP-4-amino-4-deoxy-L-arabinose--oxoglutarate aminotransferase, encoded by WP_000251215.1.
- ATP + alpha-D-Ribose 5-phosphate <-> ADP + H+ + D-Ribose 1,5-bisphosphate in the cytosol. ATP:D-ribose-5-phosphate 1-phosphotransferase, encoded by IEK_RS01190 or WP_000280856.1.